Propanoate metabolism in Prosthecochloris vibrioformis (strain DSM 265)
Subsystem of Path2Models BMID000000140737, a genome-scale metabolic model of Prosthecochloris vibrioformis (strain DSM 265). It holds 9 reactions and 13 genes.
The model assigns no subsystems; reactions are grouped by the KEGG pathway of their KEGG reaction, so a group may be only a fragment of its pathway. Arrows are two-way because the pipeline did not curate directions.

1. Acetyl-CoA:carbon-dioxide ligase (ADP-forming), EC 6.4.1.2
   H(+) + malonyl-CoA(5-) + ADP + phosphate ⇌ acetyl-CoA(4-) + ATP + bicarbonate  (intracellular)
   Genes: Cvib_0422 or Cvib_1599 or Cvib_1602 or Cvib_1603

2. (2S,3R)-3-Hydroxybutane-1,2,3-tricarboxylate hydro-lyase, EC 4.2.1.99
   (2S,3R)-3-hydroxybutane-1,2,3-tricarboxylate ⇌ (Z)-but-2-ene-1,2,3-tricarboxylate + H2O  (intracellular)
   Genes: Cvib_0598

3. Propionyladenylate:CoA propionyltransferase, EC 6.2.1.1, 6.2.1.17
   H(+) + AMP + propionyl-CoA(4-) ⇌ CoA + propanoyl-AMP(1-)  (intracellular)
   Genes: Cvib_1426

4. ATP:propanoate adenylyltransferase, EC 2.8.3.1, 6.2.1.1, 6.2.1.17
   H(+) + ATP + propionate ⇌ diphosphate(3-) + propanoyl-AMP(1-)  (intracellular)
   Genes: Cvib_1426

5. Propane-1,3-diol:NAD+ 1-oxidoreductase, EC 1.1.1.1, 1.1.1.202
   H(+) + NADH(2-) + propanal ⇌ propan-1-ol + NAD(+)  (intracellular)
   Genes: MetaCyc_GHNQ_827_MONOMER or MetaCyc_GHNQ_984_MONOMER

6. Succinate:CoA ligase (ADP-forming), EC 6.2.1.4, 6.2.1.5
   ADP + phosphate + succinyl-CoA(5-) ⇌ CoA + succinate(2-) + ATP  (intracellular)
   Genes: Cvib_0553 or Cvib_1529

7. Succinate:CoA ligase (GDP-forming), EC 6.2.1.4
   H(+) + CoA + succinate(2-) + GTP ⇌ GDP(2-) + phosphate + succinyl-CoA(5-)  (intracellular)
   Genes: Cvib_0553 or Cvib_1529

8. (R)-Methylmalonyl-CoA CoA-carbonylmutase, EC 5.4.99.2
   succinyl-CoA(5-) ⇌ (R)-methylmalonyl-CoA(5-)  (intracellular)
   Genes: Cvib_1038 or Cvib_1039

9. Methylmalonyl-CoA epimerase, EC 5.1.99.1
   (R)-methylmalonyl-CoA(5-) ⇌ (S)-methylmalonyl-CoA(5-)  (intracellular)
   Genes: Cvib_1037